Galactose metabolism in Salmonella enterica subsp enterica serovar Newport str CVM 35188
Subsystem of AGORA2 Salmonella enterica subsp enterica serovar Newport str CVM 35188, a genome-scale metabolic model of Salmonella enterica subsp enterica serovar Newport str CVM 35188, version 2.01. It holds 12 reactions and 19 genes.

- 6-Phospho-D-galactose ⇌ D-Tagatose 6-phosphate in the cytosol. galactose-6-phosphate isomerase (EC 5.3.1.26), encoded by WP_000151687.1 or SEEN188_RS30305. MetaNetX MNXR55526.
- Galactitol 1-phosphate + NAD+ ⇌ H+ + NADH + D-Tagatose 6-phosphate in the cytosol. Galactitol-1-phosphate dehydrogenase (EC 1.1.1.251), encoded by (SEEN188_RS24310 or WP_000844173.1) or (SEEN188_RS24310 or WP_000844173.1). MetaNetX MNXR2713.
- D-Galactonate → 2-Dehydro-3-deoxy-D-galactonate + H2O in the cytosol. galactonate dehydratase (EC 4.2.1.6), encoded by SEEN188_RS43665 or SEEN188_RS43665. MetaNetX MNXR2500.
- 2-Dehydro-3-deoxy-D-galactonate + ATP → 2-Dehydro-3-deoxy-D-galactonate 6-phosphate + ADP + H+ in the cytosol. 2-dehydro-3-deoxygalactonokinase (EC 2.7.1.58), encoded by SEEN188_RS43655. MetaNetX MNXR33792.
- 2-Dehydro-3-deoxy-D-galactonate 6-phosphate ⇌ Glyceraldehyde 3-phosphate + Pyruvate in the cytosol. 2-dehydro-3-deoxy-6-phosphogalactonate aldolase (EC 4.1.2.21), encoded by SEEN188_RS43660 or SEEN188_RS25470. MetaNetX MNXR55208.
- ATP + D-Galactose → ADP + D-galactopyranose 1-phosphate + H+ in the cytosol. Galactokinase (EC 2.7.1.6), encoded by SEEN188_RS34355 or WP_001049370.1. MetaNetX MNXR32659.
- D-galactopyranose 1-phosphate + H+ + UTP ⇌ Diphosphate + UDP-D-galactose(2-) in the cytosol. Galactose-1-Phosphate Uridylyltransferase (EC 2.7.7.10, 2.7.7.64), encoded by WP_000187475.1 or SEEN188_RS34350. Rhea 14212; KEGG R00502; MetaNetX MNXR100014.
- UDPglucose ⇌ UDP-D-galactose(2-) in the cytosol. UDPglucose 4-Epimerase (EC 5.1.3.2), encoded by WP_001265465.1 or SEEN188_RS34345. KEGG R00291; MetaNetX MNXR105057.
- D-galactopyranose 1-phosphate + UDPglucose ⇌ D-Glucose 1-phosphate + UDP-D-galactose(2-) in the cytosol. UDPglucose-Hexose-1-Phosphate Uridylyltransferase (EC 2.7.7.12), no gene assigned. KEGG R00955; MetaNetX MNXR105090.
- D-Glucose 1-phosphate + H+ + UTP ⇌ Diphosphate + UDPglucose in the cytosol. UTP-Glucose-1-Phosphate Uridylyltransferase (EC 2.7.7.9), encoded by SEEN188_RS40450 or WP_000729450.1 or WP_000981469.1 or SEEN188_RS37665. MetaNetX MNXR69105.
- Galactitol 1-phosphate + NAD+ ⇌ L-Tagatose 6-phosphate + NADH in the cytosol. galactitol-1-phosphate:NAD+ oxidoreductase, encoded by SEEN188_RS24310 or WP_000844173.1.
- 1,4-Lactone + H2O ⇌ 4-Hydroxyacid + H+ in the cytosol. 1,4-Lactone hydroxyacylhydrolase, encoded by WP_000560527.1.